Pathway: Carbon metabolism - Myroides albus
KEGG pathway mals01200
Organism: Myroides albus (Prokaryotes > Bacteria > Bacteroidota > Myroides)
Genes are placed on KEGG's reference pathway by orthology. The organism may not use every step.
Class: Pathway map

Carbon metabolism is the most basic aspect of life. This map presents an overall view of central carbon metabolism, where the number of carbons is shown for each compound denoted by a circle, excluding a cofactor (CoA, CoM, THF, or THMPT) that is replaced by an asterisk. The map contains carbon utilization pathways of glycolysis (map00010), pentose phosphate pathway (map00030), and citrate cycle (map00020), and six known carbon fixation pathways (map00710 and map00720) as well as some pathways of methane metabolism (map00680). The six carbon fixation pathways are: (1) reductive pentose phosphate cycle (Calvin cycle) in plants and cyanobacteria that perform oxygenic photosynthesis, (2) reductive citrate cycle in photosynthetic green sulfur bacteria and some chemolithoautotrophs, (3) 3-hydroxypropionate bi-cycle in photosynthetic green nonsulfur bacteria, two variants of 4-hydroxybutyrate pathways in Crenarchaeota called (4) hydroxypropionate-hydroxybutyrate cycle and (5) dicarboxylate-hydroxybutyrate cycle, and (6) reductive acetyl-CoA pathway in methanogenic bacteria.

## Citrate cycle (TCA cycle, Krebs cycle) (module M00009, complete in this genome)
(1) Acetyl-CoA + Oxaloacetate <=> Citrate. Citrate + CoA <=> Acetyl-CoA + H2O + Oxaloacetate (R00351, EC 2.3.3.1). Catalysed by citrate synthase: NWE55_04645.
(2) Citrate => Isocitrate. Citrate <=> cis-Aconitate + H2O (R01325, EC 4.2.1.3). Catalysed by aconitate hydratase 2 / 2-methylisocitrate dehydratase: NWE55_12180; aconitate hydratase A / 2-methylisocitrate dehydratase: acnA (NWE55_06215), NWE55_12190. Then: Isocitrate <=> cis-Aconitate + H2O (R01900, EC 4.2.1.3). Catalysed by aconitate hydratase 2 / 2-methylisocitrate dehydratase: NWE55_12180; aconitate hydratase A / 2-methylisocitrate dehydratase: acnA, NWE55_12190. Alternatively: Citrate <=> Isocitrate (R01324, EC 4.2.1.3). Catalysed by aconitate hydratase 2 / 2-methylisocitrate dehydratase: NWE55_12180; aconitate hydratase A / 2-methylisocitrate dehydratase: acnA, NWE55_12190.
(3) Isocitrate => 2-Oxoglutarate. Isocitrate + NADP+ <=> Oxalosuccinate + NADPH + H+ (R01899, EC 1.1.1.42). Catalysed by isocitrate dehydrogenase: NWE55_03555. Then: Oxalosuccinate <=> 2-Oxoglutarate + CO2 (R00268, EC 1.1.1.42). Catalysed by isocitrate dehydrogenase: NWE55_03555. Alternatively: Isocitrate + NADP+ <=> 2-Oxoglutarate + CO2 + NADPH + H+ (R00267, EC 1.1.1.42). Catalysed by isocitrate dehydrogenase: NWE55_03555.
(4) 2-Oxoglutarate + Enzyme N6-(lipoyl)lysine => [Dihydrolipoyllysine-residue succinyltransferase] S-succinyldihydrolipoyllysine. 2-Oxoglutarate + Thiamin diphosphate <=> 3-Carboxy-1-hydroxypropyl-ThPP + CO2 (R00621, EC 1.2.4.2). Catalysed by 2-oxoglutarate dehydrogenase E1 component: NWE55_09435. Then: 3-Carboxy-1-hydroxypropyl-ThPP + Enzyme N6-(lipoyl)lysine <=> [Dihydrolipoyllysine-residue succinyltransferase] S-succinyldihydrolipoyllysine + Thiamin diphosphate (R03316, EC 1.2.4.2). Catalysed by 2-oxoglutarate dehydrogenase E1 component: NWE55_09435. Alternatively: 2-Oxoglutarate + Enzyme N6-(lipoyl)lysine <=> [Dihydrolipoyllysine-residue succinyltransferase] S-succinyldihydrolipoyllysine + CO2 (R01700, EC 1.2.4.2). Catalysed by 2-oxoglutarate dehydrogenase E1 component: NWE55_09435.
(5) [Dihydrolipoyllysine-residue succinyltransferase] S-succinyldihydrolipoyllysine => Succinyl-CoA + Enzyme N6-(dihydrolipoyl)lysine. Succinyl-CoA + Enzyme N6-(dihydrolipoyl)lysine <=> CoA + [Dihydrolipoyllysine-residue succinyltransferase] S-succinyldihydrolipoyllysine (R02570, EC 2.3.1.61). Catalysed by 2-oxoglutarate dehydrogenase E2 component (dihydrolipoamide succinyltransferase): NWE55_04385, odhB (NWE55_09440).
(6) Enzyme N6-(dihydrolipoyl)lysine => Enzyme N6-(lipoyl)lysine. Enzyme N6-(dihydrolipoyl)lysine + NAD+ <=> Enzyme N6-(lipoyl)lysine + NADH + H+ (R07618, EC 1.8.1.4). Catalysed by dihydrolipoyl dehydrogenase: lpdA (NWE55_10800), lpdA (NWE55_15695).
(7) Succinyl-CoA <=> Succinate. ATP + Succinate + CoA <=> ADP + Orthophosphate + Succinyl-CoA (R00405, EC 6.2.1.5). Catalysed by succinyl-CoA synthetase alpha subunit: sucD (NWE55_00265); succinyl-CoA synthetase beta subunit: sucC (NWE55_16325). Alternatively: Succinyl-CoA + Acetate <=> Acetyl-CoA + Succinate (R10343, EC 2.8.3.18). Catalysed by succinyl-CoA:acetate CoA-transferase: NWE55_00055, NWE55_16555.
(8) Succinate <=> Fumarate. Quinone + Succinate <=> Hydroquinone + Fumarate (R02164, EC 1.3.5.1). Catalysed by succinate dehydrogenase flavoprotein subunit: NWE55_01170, NWE55_08115; succinate dehydrogenase iron-sulfur subunit: NWE55_01165, NWE55_08120; succinate dehydrogenase cytochrome b subunit: NWE55_08110.
(9) Fumarate <=> (S)-Malate. (S)-Malate <=> Fumarate + H2O (R01082, EC 4.2.1.2). Catalysed by fumarate hydratase, class I: NWE55_08335; fumarate hydratase, class II: fumC (NWE55_02940).
(10) (S)-Malate => Oxaloacetate. (S)-Malate + NAD+ <=> Oxaloacetate + NADH + H+ (R00342, EC 1.1.1.37). Catalysed by malate dehydrogenase: mdh (NWE55_15045). Alternatively: (S)-Malate + Quinone <=> Oxaloacetate + Hydroquinone (R00361, EC 1.1.5.4). Catalysed by malate dehydrogenase (quinone): mqo (NWE55_00445).

## Glycolysis, core module involving three-carbon compounds (module M00002, complete in this genome)
(1) Glycerone phosphate <=> D-Glyceraldehyde 3-phosphate. D-Glyceraldehyde 3-phosphate <=> Glycerone phosphate (R01015, EC 5.3.1.1). Catalysed by triosephosphate isomerase (TIM): tpiA (NWE55_00515).
(2) D-Glyceraldehyde 3-phosphate <=> 3-Phospho-D-glyceroyl phosphate. D-Glyceraldehyde 3-phosphate + Orthophosphate + NAD+ <=> 3-Phospho-D-glyceroyl phosphate + NADH + H+ (R01061, EC 1.2.1.12). Catalysed by glyceraldehyde 3-phosphate dehydrogenase (phosphorylating): gap (NWE55_11570), NWE55_12360, gap (NWE55_14085).
(3) 3-Phospho-D-glyceroyl phosphate <=> 3-Phospho-D-glycerate. ATP + 3-Phospho-D-glycerate <=> ADP + 3-Phospho-D-glyceroyl phosphate (R01512, EC 2.7.2.3). Catalysed by phosphoglycerate kinase: NWE55_07350.
(4) 3-Phospho-D-glycerate <=> 2-Phospho-D-glycerate. 2-Phospho-D-glycerate <=> 3-Phospho-D-glycerate (R01518, EC 5.4.2.12). Catalysed by 2,3-bisphosphoglycerate-independent phosphoglycerate mutase: gpmI (NWE55_09210).
(5) 2-Phospho-D-glycerate <=> Phosphoenolpyruvate. 2-Phospho-D-glycerate <=> Phosphoenolpyruvate + H2O (R00658, EC 4.2.1.11). Catalysed by enolase 1/2/3: eno (NWE55_04650).
(6) Phosphoenolpyruvate => Pyruvate. ATP + Pyruvate <=> ADP + Phosphoenolpyruvate (R00200, EC 2.7.1.40). Catalysed by pyruvate kinase: pyk (NWE55_08020).

## Pentose phosphate pathway, non-oxidative phase, fructose-6P => ribose-5P (module M00007, complete in this genome)
(1) D-Fructose 6-phosphate + D-Glyceraldehyde 3-phosphate <=> D-Erythrose 4-phosphate + D-Xylulose 5-phosphate (R01067, EC 2.2.1.1). Catalysed by transketolase: NWE55_03235, NWE55_03240.
(2) D-Erythrose 4-phosphate + D-Fructose 6-phosphate <=> Sedoheptulose 7-phosphate + D-Glyceraldehyde 3-phosphate. Sedoheptulose 7-phosphate + D-Glyceraldehyde 3-phosphate <=> D-Erythrose 4-phosphate + D-Fructose 6-phosphate (R08575, EC 2.2.1.2). Catalysed by transaldolase: fsa (NWE55_15910).
(3) Sedoheptulose 7-phosphate + D-Glyceraldehyde 3-phosphate <=> D-Ribose 5-phosphate + D-Xylulose 5-phosphate (R01641, EC 2.2.1.1). Catalysed by transketolase: NWE55_03235, NWE55_03240.
(4) D-Xylulose 5-phosphate <=> D-Ribulose 5-phosphate. D-Ribulose 5-phosphate <=> D-Xylulose 5-phosphate (R01529, EC 5.1.3.1). Catalysed by ribulose-phosphate 3-epimerase: rpe (NWE55_05630).
(5) D-Ribulose 5-phosphate <=> D-Ribose 5-phosphate. D-Ribose 5-phosphate <=> D-Ribulose 5-phosphate (R01056, EC 5.3.1.6). Catalysed by ribose 5-phosphate isomerase B: rpiB (NWE55_07240).

## Glycine cleavage system (module M00621, complete in this genome)
(1) Glycine + Lipoylprotein <=> [Protein]-S8-aminomethyldihydrolipoyllysine + CO2 (R03425, EC 1.4.4.2). Catalysed by glycine cleavage system P protein (glycine dehydrogenase): gcvP (NWE55_05070).
(2) [Protein]-S8-aminomethyldihydrolipoyllysine + Tetrahydrofolate <=> Dihydrolipoylprotein + 5,10-Methylenetetrahydrofolate + Ammonia (R04125, EC 2.1.2.10). Catalysed by glycine cleavage system T protein (aminomethyltransferase): gcvT (NWE55_12425).
(3) Dihydrolipoylprotein => Lipoylprotein. Dihydrolipoylprotein + NAD+ <=> Lipoylprotein + NADH + H+ (R03815, EC 1.8.1.4). Catalysed by dihydrolipoyl dehydrogenase: lpdA.
(4) From the substrate of step 2: Glycine + Tetrahydrofolate => Ammonia + 5,10-Methylenetetrahydrofolate. Glycine + Tetrahydrofolate + NAD+ <=> 5,10-Methylenetetrahydrofolate + Ammonia + CO2 + NADH + H+ (R01221, EC 1.4.1.27). Catalysed by glycine cleavage system P protein (glycine dehydrogenase): gcvP; dihydrolipoyl dehydrogenase: lpdA; glycine cleavage system T protein (aminomethyltransferase): gcvT; glycine cleavage system H protein: gcvH (NWE55_09705).

## Cysteine biosynthesis, serine => cysteine (module M00021, complete in this genome)
(1) L-Serine => O-Acetyl-L-serine. L-Serine + Acetyl-CoA <=> O-Acetyl-L-serine + CoA (R00586, EC 2.3.1.30). Catalysed by serine O-acetyltransferase: NWE55_01245.
(2) O-Acetyl-L-serine + Hydrogen sulfide => L-Cysteine. O-Acetyl-L-serine + Hydrogen sulfide <=> L-Cysteine + Acetate (R00897, EC 2.5.1.47). Catalysed by cysteine synthase: cysK (NWE55_01250).

## Reductive pentose phosphate cycle (Calvin cycle) (module M00165, partly present)
(1) CO2 + D-Ribulose 1,5-bisphosphate => 3-Phospho-D-glycerate. Reaction R00024. No gene is listed for this step.
(2) 3-Phospho-D-glycerate <=> 3-Phospho-D-glyceroyl phosphate. Reaction R01512 (NWE55_07350), as in step 3 of module M00002.
(3) 3-Phospho-D-glyceroyl phosphate <=> D-Glyceraldehyde 3-phosphate. Reaction R01061 (gap, NWE55_12360), as in step 2 of module M00002.
(4) D-Glyceraldehyde 3-phosphate <=> Glycerone phosphate. Reaction R01015 (tpiA), as in step 1 of module M00002.
(5) D-Glyceraldehyde 3-phosphate + Glycerone phosphate <=> D-Fructose 1,6-bisphosphate. D-Fructose 1,6-bisphosphate <=> Glycerone phosphate + D-Glyceraldehyde 3-phosphate (R01068, EC 4.1.2.13). Catalysed by fructose-bisphosphate aldolase, class II: fbaA (NWE55_10140).
(6) D-Fructose 1,6-bisphosphate => D-Fructose 6-phosphate. D-Fructose 1,6-bisphosphate + H2O <=> D-Fructose 6-phosphate + Orthophosphate (R00762, EC 3.1.3.11). Catalysed by fructose-1,6-bisphosphatase I: fbp (NWE55_06555).
(7) D-Fructose 6-phosphate + D-Glyceraldehyde 3-phosphate <=> D-Erythrose 4-phosphate + D-Xylulose 5-phosphate. Reaction R01067 (NWE55_03235, NWE55_03240), as in step 1 of module M00007.
(8) D-Erythrose 4-phosphate + Glycerone phosphate => Sedoheptulose 1,7-bisphosphate. Sedoheptulose 1,7-bisphosphate <=> Glycerone phosphate + D-Erythrose 4-phosphate (R01829, EC 4.1.2.13). Catalysed by fructose-bisphosphate aldolase, class II: fbaA.
(9) From the product of step 7: D-Erythrose 4-phosphate + D-Fructose 6-phosphate <=> Sedoheptulose 7-phosphate + D-Glyceraldehyde 3-phosphate. Reaction R08575 (fsa), as in step 2 of module M00007.
(10) From the product of step 8: Sedoheptulose 1,7-bisphosphate => Sedoheptulose 7-phosphate. Reaction R01845. No gene is listed for this step.
(11) Sedoheptulose 7-phosphate + D-Glyceraldehyde 3-phosphate <=> D-Ribose 5-phosphate + D-Xylulose 5-phosphate. Reaction R01641 (NWE55_03235, NWE55_03240), as in step 3 of module M00007.
(12) D-Ribose 5-phosphate <=> D-Ribulose 5-phosphate. Reaction R01056 (rpiB), as in step 5 of module M00007.
(13) From the product of step 11: D-Xylulose 5-phosphate <=> D-Ribulose 5-phosphate. Reaction R01529 (rpe), as in step 4 of module M00007.
(14) D-Ribulose 5-phosphate => D-Ribulose 1,5-bisphosphate. Reaction R01523. No gene is listed for this step.

## Glycolysis (Embden-Meyerhof pathway), glucose => pyruvate (module M00001, partly present)
(1) alpha-D-Glucose => alpha-D-Glucose 6-phosphate. Reaction R01786 or R02189 or R09085. No gene is listed for this step.
(2) alpha-D-Glucose 6-phosphate <=> D-Fructose 6-phosphate (R13199, EC 5.3.1.9). Catalysed by glucose-6-phosphate isomerase: pgi (NWE55_06660).
(3) D-Fructose 6-phosphate => D-Fructose 1,6-bisphosphate. ATP + D-Fructose 6-phosphate <=> ADP + D-Fructose 1,6-bisphosphate (R00756, EC 2.7.1.11). Catalysed by 6-phosphofructokinase 1: pfkA (NWE55_14080).
(4) D-Fructose 1,6-bisphosphate <=> Glycerone phosphate + D-Glyceraldehyde 3-phosphate. Reaction R01068 (fbaA), as in step 5 of module M00165.
(5) Glycerone phosphate <=> D-Glyceraldehyde 3-phosphate. Reaction R01015 (tpiA), as in step 1 of module M00002.
(6) D-Glyceraldehyde 3-phosphate <=> 3-Phospho-D-glyceroyl phosphate. Reaction R01061 (gap, NWE55_12360), as in step 2 of module M00002.
(7) 3-Phospho-D-glyceroyl phosphate <=> 3-Phospho-D-glycerate. Reaction R01512 (NWE55_07350), as in step 3 of module M00002.
(8) 3-Phospho-D-glycerate <=> 2-Phospho-D-glycerate. Reaction R01518 (gpmI), as in step 4 of module M00002.
(9) 2-Phospho-D-glycerate <=> Phosphoenolpyruvate. Reaction R00658 (eno), as in step 5 of module M00002.
(10) Phosphoenolpyruvate => Pyruvate. Reaction R00200 (pyk), as in step 6 of module M00002.

## Propanoyl-CoA metabolism, propanoyl-CoA => succinyl-CoA (module M00741, partly present)
(1) Propanoyl-CoA => (S)-Methylmalonyl-CoA. ATP + Propanoyl-CoA + HCO3- <=> ADP + Orthophosphate + (S)-Methylmalonyl-CoA (R01859, EC 6.4.1.3). Catalysed by propionyl-CoA carboxylase beta subunit: NWE55_08225.
(2) (S)-Methylmalonyl-CoA => (R)-Methylmalonyl-CoA. (R)-Methylmalonyl-CoA <=> (S)-Methylmalonyl-CoA (R02765, EC 5.1.99.1). Catalysed by methylmalonyl-CoA/ethylmalonyl-CoA epimerase: mce (NWE55_09305).
(3) (R)-Methylmalonyl-CoA <=> Succinyl-CoA (R00833, EC 5.4.99.2). Catalysed by methylmalonyl-CoA mutase: scpA (NWE55_10655), NWE55_10660.

## Serine biosynthesis, glycerate-3P => serine (module M00020, partly present)
(1) 3-Phospho-D-glycerate => 3-Phosphonooxypyruvate. 3-Phospho-D-glycerate + NAD+ <=> 3-Phosphonooxypyruvate + NADH + H+ (R01513, EC 1.1.1.95). Catalysed by D-3-phosphoglycerate dehydrogenase / 2-oxoglutarate reductase: NWE55_07745, NWE55_11725.
(2) 3-Phosphonooxypyruvate => O-Phospho-L-serine. O-Phospho-L-serine + 2-Oxoglutarate <=> 3-Phosphonooxypyruvate + L-Glutamate (R04173, EC 2.6.1.52). Catalysed by phosphoserine aminotransferase: serC (NWE55_11720).
(3) O-Phospho-L-serine => L-Serine. Reaction R00582. No gene is listed for this step.

## Further reactions
- Acetyl-CoA => Malonyl-CoA. ATP + Acetyl-CoA + HCO3- <=> ADP + Orthophosphate + Malonyl-CoA (R00742, EC 6.4.1.2). Catalysed by acetyl-CoA carboxylase, biotin carboxylase subunit: accC (NWE55_06390), accC (NWE55_08230); acetyl-CoA carboxylase carboxyl transferase subunit alpha: NWE55_03125; acetyl-CoA carboxylase carboxyl transferase subunit beta: accD (NWE55_10135); acetyl-CoA carboxylase biotin carboxyl carrier protein: accB (NWE55_06385).
- Crotonoyl-CoA <=> (S)-3-Hydroxybutanoyl-CoA. (S)-3-Hydroxybutanoyl-CoA <=> Crotonoyl-CoA + H2O (R03026, EC 4.2.1.150). Catalysed by short-chain-enoyl-CoA hydratase: NWE55_08260.
- (S)-3-Hydroxybutanoyl-CoA <=> Acetoacetyl-CoA. (S)-3-Hydroxybutanoyl-CoA + NAD+ <=> Acetoacetyl-CoA + NADH + H+ (R01975, EC 1.1.1.35). Catalysed by 3-hydroxyacyl-CoA dehydrogenase: NWE55_15585.
- Acetoacetyl-CoA <=> Acetyl-CoA. 2 Acetyl-CoA <=> CoA + Acetoacetyl-CoA (R00238, EC 2.3.1.9). Catalysed by acetyl-CoA C-acetyltransferase: NWE55_03025.
- (2S)-Ethylmalonyl-CoA <=> (2R)-Ethylmalonyl-CoA (R09979, EC 5.1.99.1). Catalysed by methylmalonyl-CoA/ethylmalonyl-CoA epimerase: mce.
- Hydrogen peroxide => Oxygen. 2 Hydrogen peroxide <=> Oxygen + 2 H2O (R00009, EC 1.11.1.6). Catalysed by catalase: NWE55_01135.
- Glycine => L-Serine. 5,10-Methylenetetrahydrofolate + Glycine + H2O <=> Tetrahydrofolate + L-Serine (R00945, EC 2.1.2.1). Catalysed by glycine hydroxymethyltransferase: NWE55_16215.
- Acetate => Acetyl-CoA. ATP + Acetate + CoA <=> AMP + Diphosphate + Acetyl-CoA (R00235, EC 6.2.1.1). Catalysed by acetyl-CoA synthetase: acs (NWE55_15320).
- Formate + Tetrahydrofolate => 10-Formyltetrahydrofolate. Tetrahydrofolate + Formate + ATP <=> ADP + Orthophosphate + 10-Formyltetrahydrofolate (R00943, EC 6.3.4.3). Catalysed by formate--tetrahydrofolate ligase: NWE55_03360.
- 10-Formyltetrahydrofolate => 5,10-Methenyltetrahydrofolate. 5,10-Methenyltetrahydrofolate + H2O <=> 10-Formyltetrahydrofolate + H+ (R01655, EC 3.5.4.9). Catalysed by methylenetetrahydrofolate dehydrogenase (NADP+) / methenyltetrahydrofolate cyclohydrolase: NWE55_11825.
- 5,10-Methenyltetrahydrofolate => 5,10-Methylenetetrahydrofolate. 5,10-Methylenetetrahydrofolate + NADP+ <=> 5,10-Methenyltetrahydrofolate + NADPH (R01220, EC 1.5.1.5). Catalysed by methylenetetrahydrofolate dehydrogenase (NADP+) / methenyltetrahydrofolate cyclohydrolase: NWE55_11825.
- 5,10-Methylenetetrahydrofolate => 5-Methyltetrahydrofolate. 5-Methyltetrahydrofolate + NAD+ <=> 5,10-Methylenetetrahydrofolate + NADH + H+ (R07168, EC 1.5.1.54). Catalysed by methylenetetrahydrofolate reductase (NADH): metF (NWE55_06020).
- Oxaloacetate => Phosphoenolpyruvate. ATP + Oxaloacetate <=> ADP + Phosphoenolpyruvate + CO2 (R00341, EC 4.1.1.49). Catalysed by phosphoenolpyruvate carboxykinase (ATP): pckA (NWE55_05865).
- (S)-Malate <=> Pyruvate + CO2. (S)-Malate + NADP+ <=> Pyruvate + CO2 + NADPH + H+ (R00216, EC 1.1.1.40). Catalysed by malate dehydrogenase (oxaloacetate-decarboxylating)(NADP+): NWE55_09690.
- D-Ribose 5-phosphate <=> 5-Phospho-alpha-D-ribose 1-diphosphate. ATP + D-Ribose 5-phosphate <=> AMP + 5-Phospho-alpha-D-ribose 1-diphosphate (R01049, EC 2.7.6.1). Catalysed by ribose-phosphate pyrophosphokinase: NWE55_07890.
- (Z)-But-2-ene-1,2,3-tricarboxylate <=> (2S,3R)-3-Hydroxybutane-1,2,3-tricarboxylate. (2S,3R)-3-Hydroxybutane-1,2,3-tricarboxylate <=> (Z)-But-2-ene-1,2,3-tricarboxylate + H2O (R04425, EC 4.2.1.99). Catalysed by aconitate hydratase 2 / 2-methylisocitrate dehydratase: NWE55_12180; aconitate hydratase A / 2-methylisocitrate dehydratase: acnA, NWE55_12190.
- Pyruvate => Acetyl-CoA. Pyruvate + CoA + NAD+ <=> Acetyl-CoA + CO2 + NADH + H+ (R00209, EC 1.2.1.104). Catalysed by pyruvate dehydrogenase E1 component subunit alpha: pdhA (NWE55_05170); pyruvate dehydrogenase E1 component subunit beta: NWE55_10190; dihydrolipoyl dehydrogenase: lpdA; pyruvate dehydrogenase E2 component (dihydrolipoyllysine-residue acetyltransferase): NWE55_05165.
- Crotonoyl-CoA => Butanoyl-CoA. Butanoyl-CoA + NAD+ <=> Crotonoyl-CoA + NADH + H+ (R01171, EC 1.3.1.44). Catalysed by enoyl-[acyl-carrier protein] reductase / trans-2-enoyl-CoA reductase (NAD+): NWE55_02735.
- (S)-3-Hydroxybutanoyl-CoA <=> Acetoacetyl-CoA. (S)-3-Hydroxybutanoyl-CoA + NADP+ <=> Acetoacetyl-CoA + NADPH + H+ (R01976, EC 1.1.1.157). Catalysed by 3-hydroxybutyryl-CoA dehydrogenase: NWE55_16175.
- 2-Oxoglutarate => Succinyl-CoA. 2-Oxoglutarate + CoA + NAD+ <=> Succinyl-CoA + CO2 + NADH + H+ (R08549, EC 1.2.1.105). Catalysed by 2-oxoglutarate dehydrogenase E1 component: NWE55_09435; dihydrolipoyl dehydrogenase: lpdA; 2-oxoglutarate dehydrogenase E2 component (dihydrolipoamide succinyltransferase): NWE55_04385, odhB.
- alpha-D-Glucose 6-phosphate <=> beta-D-Fructose 6-phosphate (R02740, EC 5.3.1.9). Catalysed by glucose-6-phosphate isomerase: pgi.
- L-Serine => Ammonia + Pyruvate. L-Serine <=> Pyruvate + Ammonia (R00220, EC 4.3.1.17). Catalysed by L-serine dehydratase: NWE55_02575.

## Modules complete in this genome
- Cysteine biosynthesis, serine => cysteine (M00021)
- Citrate cycle, first carbon oxidation, oxaloacetate => 2-oxoglutarate (M00010)
- Citrate cycle, second carbon oxidation, 2-oxoglutarate => oxaloacetate (M00011)
- Glycolysis, core module involving three-carbon compounds (M00002)
- PRPP biosynthesis, ribose-5P => PRPP (M00005)
- Pentose phosphate pathway, non-oxidative phase, fructose-6P => ribose-5P (M00007)
- Citrate cycle (TCA cycle, Krebs cycle) (M00009)
- Glycine cleavage system (M00621)
- Pyruvate oxidation, pyruvate => acetyl-CoA (M00307)
